One subsystem of iJL208 with inactive CHTNDAe (jclachance/iJL208), a genome-scale metabolic model of an organism or community that the file does not name: 10 reactions and 6 genes.

1. UTP-glucose-1-phosphate uridylyltransferase (irreversible), EC 2.7.7.64, 2.7.7.9
   D-Glucose 1-phosphate + H+ + UTP -> Diphosphate + UDPglucose  (cytosol)
   Genes: hit1 [Mfl245]

2. UDP-beta-L-rhamnose synthase
   H+ + NADPH + UDPglucose -> H2O + NADP+ + UDP-beta-L-rhamnose  (cytosol)

3. UDP glycosyltransferase Mesoplasma florum
   2 1,2-Diacyl-sn-glycerol + 20 H2O + 4 UDPglucose + 11 UDPgalactose + UDPmannose + 4 UDP-beta-L-rhamnose -> Capsular polysaccharide Mesoplasma florum + 20 H+ + 20 UDP  (cytosol)
   Genes: Mfl568

4. Capsular Polysaccharide flipase
   Capsular polysaccharide Mesoplasma florum [cytosol] <-> Capsular polysaccharide Mesoplasma florum [extracellular space]
   Genes: Mfl562

5. Phosphoglucomutase, EC 5.4.2.2, 5.4.2.5
   D-Glucose 1-phosphate <-> D-Glucose 6-phosphate  (cytosol)
   Genes: Mfl120

6. Phosphomannomutase, EC 5.4.2.8
   D-Mannose 1-phosphate <-> D-Mannose 6-phosphate  (cytosol)
   Genes: Mfl120

7. D-galactose transport via PEP:Pyr PTS
   D-galactose [extracellular space] + Phosphoenolpyruvate [cytosol] -> D-Galactose-6-phosphate [cytosol] + Pyruvate [cytosol]
   Genes: ptsG_1 [Mfl214] and Mfl565

8. Phosphogalactomutase
   D-Galactose-6-phosphate <-> Alpha-D-Galactose 1-phosphate  (cytosol)
   Genes: Mfl120

9. Galactose 1 phosphate uridylyltransferase, EC 2.7.7.10, 2.7.7.64
   Alpha-D-Galactose 1-phosphate + H+ + UTP -> Diphosphate + UDPgalactose  (cytosol)
   Genes: hit1 [Mfl245]

10. Mannose 1 phosphate uridylyltransferase
   H+ + D-Mannose 1-phosphate + UTP -> Diphosphate + UDPmannose  (cytosol)
   Genes: hit1 [Mfl245]

Subsystem: Cell Enveloppe Biosynthesis